One subsystem of 53345.74 (emmamglass/PATHGENN), a genome-scale metabolic model of Enterococcus durans: 32 reactions and 60 genes.
The model file names no subsystems; reactions are grouped by the subsystem or pathway that their identifiers have in BiGG, VMH, KEGG or MetaCyc, so a group may be only a fragment of its pathway.
Identifiers like edu:LIU_04200 are KEGG genes, often of other species, which seem to stand in for this genome's matching genes.

- Protein N-pros-phosphohistidine + ALPHA-D-GLUCOSE ⇌ Protein histidine + 6-O-phosphonato-alpha-D-glucopyranose in the cytosol. Protein-N(pai)-phosphohistidine:sugar N(pai)-phosphotransferase (EC 2.7.1.69), encoded by edu:LIU_04200 or edu:LIU_04435 or edu:LIU_04440.
- Salicin + Protein N-pros-phosphohistidine ⇌ Salicin-6P + Protein histidine in the cytosol. Protein-N(pai)-phosphohistidine:sugar N(pai)-phosphotransferase (EC 2.7.1.69), encoded by edu:LIU_04435.
- Salicin-6P + H2O ⇌ Saligenin + beta-D-Glucose 6-phosphate in the cytosol. Salicin 6-phosphate glucohydrolase (EC 3.2.1.86), encoded by ega:AL523_17220 or edu:LIU_10750 or edu:LIU_12405 or sof:NCTC11214_02786 or edu:LIU_04495 or edu:LIU_10755 or edu:LIU_04590 or efm:M7W_1567.
- Arbutin-6P + H2O ⇌ Quinol + beta-D-Glucose 6-phosphate in the cytosol. Arbutin 6-phosphate glucohydrolase (EC 3.2.1.86), encoded by ega:AL523_17220 or edu:LIU_10750 or edu:LIU_12405 or sof:NCTC11214_02786 or edu:LIU_04495 or edu:LIU_10755 or edu:LIU_04590 or efm:M7W_1567.
- ATP + beta-D-Glucose ⇌ ADP + H+ + beta-D-Glucose 6-phosphate in the cytosol. Glucokinase (EC 2.7.1.1, 2.7.1.2), encoded by ljo:LJ_0195 or jas:FJQ89_01375 or edu:LIU_09930 or pbh:AAW51_3022 or byi:BYI23_A007240 or rgu:A4W93_04245 or nmk:CHR53_03970 or bok:DM82_2243 or myl:C3E77_01360.
- D-glucose-6-phosphate ⇌ beta-D-Glucose 6-phosphate in the cytosol. Glucose-6-Phosphate Isomerase (EC 5.1.3.15, 5.3.1.9), encoded by eri:EEI45_01100 or edu:LIU_10065.
- beta-D-Glucose 6-phosphate ⇌ D-fructose-6-phosphate in the cytosol. Glucose-6-Phosphate Isomerase (EC 5.3.1.9), encoded by eri:EEI45_01100 or edu:LIU_10065.
- Ursin + Protein N-pros-phosphohistidine ⇌ Arbutin-6P + Protein histidine in the cytosol. Protein-N(pai)-phosphohistidine:sugar N(pai)-phosphotransferase (EC 2.7.1.69), encoded by edu:LIU_04435.
- ATP + ALPHA-D-GLUCOSE ⇌ ADP + H+ + 6-O-phosphonato-alpha-D-glucopyranose in the cytosol. ATP:alpha-D-glucose 6-phosphotransferase (EC 2.7.1.1, 2.7.1.2), encoded by ljo:LJ_0195 or jas:FJQ89_01375 or edu:LIU_09930 or pbh:AAW51_3022 or byi:BYI23_A007240 or rgu:A4W93_04245 or nmk:CHR53_03970 or bok:DM82_2243 or myl:C3E77_01360.
- 6-O-phosphonato-alpha-D-glucopyranose ⇌ 6-O-phosphonato-beta-D-fructofuranose in the cytosol. RXN-6182 (EC 5.3.1.9), encoded by eri:EEI45_01100 or edu:LIU_10065.
- H2O + 1,6-di-O-phosphonato-beta-D-fructofuranose ⇌ Phosphate + 6-O-phosphonato-beta-D-fructofuranose in the cytosol. D-fructose 1,6-diphosphatase (EC 3.1.3.11), encoded by edu:LIU_11320.
- ATP + 6-O-phosphonato-beta-D-fructofuranose ⇌ ADP + H+ + 1,6-di-O-phosphonato-beta-D-fructofuranose in the cytosol. 6-phosphofructokinase (EC 2.7.1.11), encoded by edu:LIU_05945.
- 1,6-di-O-phosphonato-beta-D-fructofuranose ⇌ Glycerone-phosphate + Glyceraldehyde3-phosphate in the cytosol. 1,6-Diphosphofructose aldolase (EC 4.1.2.13), encoded by edu:LIU_01040 or edu:LIU_01035 or edu:LIU_11785.
- Glyceraldehyde3-phosphate ⇌ Glycerone-phosphate in the cytosol. Triosephosphate Isomerase (EC 5.3.1.1), encoded by edu:LIU_11145.
- NAD + Phosphate + Glyceraldehyde3-phosphate ⇌ 1,3-Bisphospho-D-glycerate + NADH + H+ in the cytosol. 3-phosphoglyceraldehyde dehydrogenase (EC 1.2.1.12, 1.2.1.59), encoded by edu:LIU_11155 or edu:LIU_07505.
- ATP + 3-Phosphoglycerate ⇌ ADP + 1,3-Bisphospho-D-glycerate in the cytosol. 3-PGK (EC 2.7.2.3), encoded by edu:LIU_11150 or dsd:GD606_04755.
- Glucose-1-phosphate ⇌ D-glucose-6-phosphate in the cytosol. Phosphoglucomutase (EC 5.4.2.2, 5.4.2.5), encoded by edu:LIU_10730 or salx:SALLE_v1c03860.
- ATP + CoA + Acetate → PPi + AMP + Acetyl-CoA + H+ in the cytosol. Acetyl-Coa Synthetase (EC 6.2.1.1), encoded by tsc:TSC_c07440 or llm:llmg_0627.
- CoA + Pyruvate + 2 Oxidizedferredoxin ⇌ CO2 + Acetyl-CoA + H+ + 2 Reducedferredoxin in the cytosol. pyruvate synthase (EC 1.2.7.-, 1.2.7.1), encoded by edu:LIU_09505.
- Acetyl-CoA + Dihydrolipoamide ⇌ CoA + S-Acetyldihydrolipoamide in the cytosol. DIHYDLIPACETRANS-RXN (EC 2.3.1.12), encoded by edu:LIU_07065.
- Lipoamide + 2-Hydroxyethyl-ThPP ⇌ TPP + S-Acetyldihydrolipoamide in the cytosol. 2-(alpha-Hydroxyethyl)thiamine diphosphate:lipoamide (EC 1.2.4.1), encoded by ehr:EHR_12865 or edu:LIU_07060.
- TPP + Pyruvate + H+ → 2-Hydroxyethyl-ThPP + CO2 in the cytosol. pyruvate dehydrogenase E1 component alpha subunit (EC 1.2.4.1, 2.2.1.6, 4.1.1.1), encoded by ehr:EHR_12865 or edu:LIU_10200 or edu:LIU_07060.
- 3-Phosphoglycerate ⇌ 2-Phospho-D-glycerate in the cytosol. 2-Phospho-D-glycerate 2,3-phosphomutase (EC 5.4.2.1, 5.4.2.11, 5.4.2.12), encoded by edu:LIU_01095 or edu:LIU_09170.
- 2-Phospho-D-glycerate ⇌ H2O + Phosphoenolpyruvate in the cytosol. 14-3-2-protein (EC 4.2.1.11), encoded by edu:LIU_11140.
- Oxaloacetate + ATP ⇌ ADP + CO2 + Phosphoenolpyruvate in the cytosol. ATP:oxaloacetate carboxy-lyase (transphosphorylating) (EC 4.1.1.49), encoded by edu:LIU_03845.
- ADP + Phosphoenolpyruvate + H+ ⇌ ATP + Pyruvate in the cytosol. ATP:pyruvate 2-O-phosphotransferase (EC 2.7.1.40), encoded by edu:LIU_05950.
- L-Lactate + NAD ⇌ NADH + Pyruvate + H+ in the cytosol. (S)-Lactate:NAD+ oxidoreductase (EC 1.1.1.27), encoded by edu:LIU_08070 or edu:LIU_02295.
- Oxaloacetate + GTP ⇌ CO2 + GDP + Phosphoenolpyruvate in the cytosol. Gtp:Oxaloacetate Carboxy-Lyase (Adding Gtp;Phosphoenolpyruvate-Forming) (EC 4.1.1.32), encoded by tbz:BK011_03200.
- Dihydrolipoamide-E + NAD ⇌ Enzyme N6-(lipoyl)lysine + NADH + H+ in the cytosol. Enzyme N6-(Dihydrolipoyl)Lysine:Nad+ Oxidoreductase; Dihydrolipoyl Dehydrogenase (EC 1.8.1.4), encoded by edu:LIU_07070 or tsn:W908_07500.
- D-Glucose ⇌ beta-D-Glucose in the cytosol. Aldose 1-epimerase (EC 5.1.3.3), encoded by ehr:EHR_06850 or edu:LIU_00025 or synp:Syn7502_02178.
- Ethanol + NAD ⇌ Acetaldehyde + NADH + H+ in the cytosol. ALCOHOL-DEHYDROG-RXN (EC 1.1.1.1, 1.1.1.71), encoded by reh:H16_B1699 or edu:LIU_00250 or esi:Exig_1536 or lros:LROSL1_0248 or npu:Npun_F2137 or efc:EFAU004_00331.
- Oxaloacetate + ITP → CO2 + Phosphoenolpyruvate + IDP in the cytosol. Itp:Oxaloacetate Carboxy-Lyase (Adding Itp; Phosphoenolpyruvate-Forming) (EC 4.1.1.32), encoded by tbz:BK011_03200.

Genes: edu:LIU_11320, edu:LIU_01040, edu:LIU_01035, edu:LIU_11785, edu:LIU_04200, edu:LIU_04435, edu:LIU_04440, ega:AL523_17220, edu:LIU_10750, edu:LIU_12405, sof:NCTC11214_02786, edu:LIU_04495, edu:LIU_10755, edu:LIU_04590, efm:M7W_1567, edu:LIU_10730, salx:SALLE_v1c03860, ljo:LJ_0195, jas:FJQ89_01375, edu:LIU_09930, pbh:AAW51_3022, byi:BYI23_A007240, rgu:A4W93_04245, nmk:CHR53_03970, bok:DM82_2243, myl:C3E77_01360, tsc:TSC_c07440, llm:llmg_0627, ehr:EHR_12865, edu:LIU_10200, edu:LIU_07060, edu:LIU_01095, edu:LIU_09170, edu:LIU_07070, tsn:W908_07500, edu:LIU_11155, edu:LIU_07505, ehr:EHR_06850, edu:LIU_00025, synp:Syn7502_02178, reh:H16_B1699, edu:LIU_00250, esi:Exig_1536, lros:LROSL1_0248, npu:Npun_F2137, efc:EFAU004_00331, edu:LIU_09505, edu:LIU_11150, dsd:GD606_04755, edu:LIU_03845, edu:LIU_07065, edu:LIU_11145, eri:EEI45_01100, edu:LIU_10065, edu:LIU_11140, edu:LIU_05950, edu:LIU_08070, edu:LIU_02295, edu:LIU_05945, tbz:BK011_03200

Subsystem: Glycolysis / Gluconeogenesis